2047.689 (emmamglass/PATHGENN): Lysine biosynthesis
Organism: Rothia dentocariosa
9 reactions and 11 genes.
The model file names no subsystems; reactions are grouped by the subsystem or pathway that their identifiers have in BiGG, VMH, KEGG or MetaCyc, so a group may be only a fragment of its pathway.
Gene identifiers with a prefix, such as sgg:SGGBAA2069_c18030, appear to be sequence matches in KEGG and can belong to other species.

reaction | equation | compartment | EC | gene rule | PMID
rxn01973_c: N-Succinyl-LL-2,6-diaminoheptanedioate amidohydrolase | N-Succinyl-L-2,6-diaminopimelate + H2O ⇌ LL-2,6-Diaminopimelate + Succinate | cytosol | 3.5.1.18 | sgg:SGGBAA2069_c18030 or rdn:HMPREF0733_10132 | -
rxn27789_c: DAPE | LL-2,6-Diaminopimelate ⇌ meso-2,6-Diaminopimelate | cytosol | 5.1.1.7 | rdn:HMPREF0733_11585 | -
rxn27788_c: DAP-decarboxylase | meso-2,6-Diaminopimelate + H+ → L-Lysine + CO2 | cytosol | 4.1.1.20 | rdn:HMPREF0733_11705 or caer:CSV91_01285 | -
rxn02011_c: Udp-N-Acetylmuramoyl-L-Alanyl-D-Glutamate:(L)-Meso-2,6-Diaminoheptanedioate Gamma-Ligase (Adp-Forming) | UDP-N-acetylmuramoyl-L-alanyl-D-glutamate + ATP + meso-2,6-Diaminopimelate → UDP-N-acetylmuramoyl-L-alanyl-D-gamma-glutamyl-meso-2-6-diaminopimelate + ADP + Phosphate + H+ | cytosol | 6.3.2.13 | smur:BWP33_05770 or rdn:HMPREF0733_11666 | -
rxn13914_c: UDP-N-acetylmuramoyl-L-alanyl-D-glutamyl-meso-2,6-diaminopimeloyl-D-alanyl-D-alanine synthetase | UDP-N-acetylmuramoyl-L-alanyl-D-gamma-glutamyl-meso-2-6-diaminopimelate + ATP + Ala-Ala ⇌ UDP-N-acetylmuramoyl-L-alanyl-D-glutamyl-6-carboxy-L-lysyl-D-alanyl- D-alanine + ADP + Phosphate + H+ | cytosol | 6.3.2.10, 6.3.2.15 | rdn:HMPREF0733_11667 or net:Neut_0907 | -
rxn03031_c: Succinyl-Coa:2,3,4,5-Tetrahydropyridine-2,6-Dicarboxylate N-Succinyltransferase | tetrahydrodipicolinate + H2O + Succinyl-CoA ⇌ N-Succinyl-L-2-amino-6-oxopimelate + CoA | cytosol | 2.3.1.117 | rdn:HMPREF0733_10133 | -
rxn03087_c: N-Succinyl-L-2,6-Diaminoheptanedioate:2-Oxoglutarate Amino-Transferase | 2-Oxoglutarate + N-Succinyl-L-2,6-diaminopimelate ⇌ L-Glutamate + N-Succinyl-L-2-amino-6-oxopimelate | cytosol | 2.6.1.17 | - | -
rxn27816_c: (S)-2,3,4,5-tetrahydropyridine-2,6-dicarboxylate:NAD(P)+ oxidoreductase | NAD + tetrahydrodipicolinate ⇌ Dihydrodipicolinate + NADH + H+ | cytosol | 1.3.1.26 | rdn:HMPREF0733_11570 | -
rxn27815_c: (S)-2,3,4,5-tetrahydropyridine-2,6-dicarboxylate:NAD(P)+ oxidoreductase | NADP + tetrahydrodipicolinate ⇌ NADPH + H+ + Dihydrodipicolinate | cytosol | 1.3.1.26 | rdn:HMPREF0733_11570 | -

Genes: sgg:SGGBAA2069_c18030, rdn:HMPREF0733_10132, rdn:HMPREF0733_10133, rdn:HMPREF0733_11667, net:Neut_0907, rdn:HMPREF0733_11705, caer:CSV91_01285, smur:BWP33_05770, rdn:HMPREF0733_11666, rdn:HMPREF0733_11570, rdn:HMPREF0733_11585